# Streptomycin biosynthesis - Paraburkholderia sp. DD10
KEGG pathway padd00521
Organism: Paraburkholderia sp. DD10 (Prokaryotes > Bacteria > Betaproteobacteria > Paraburkholderia)
The steps and any description are KEGG's general ones. This genome's genes are matched to them by orthology.
Only part of this genome's gene assignments is listed here.
Class: Metabolism > Biosynthesis of other secondary metabolites

Reactions:
* dTDP-glucose => dTDP-4-oxo-6-deoxy-D-glucose. dTDP-glucose <=> dTDP-4-oxo-6-deoxy-D-glucose + H2O (R06513, EC 4.2.1.46). Catalysed by dTDP-glucose 4,6-dehydratase: rfbB (ACOCG7_01355), rfbB (ACOCG7_15595).
